One subsystem of Path2Models BMID000000142020, a genome-scale metabolic model of Taylorella equigenitalis (strain MCE9): 4 reactions and 5 genes.
The model assigns no subsystems; reactions are grouped by the KEGG pathway of their KEGG reaction, so a group may be only a fragment of its pathway. Arrows are two-way because the pipeline did not curate directions.

1. dTDP-6-deoxy-L-talose:NADP+ 4-oxidoreductase, EC 1.1.1.133, 1.1.1.134
   H(+) + dTDP-4-dehydro-6-deoxy-L-mannose(2-) + NADPH <-> NADP(+) + dTDP-6-deoxy-beta-L-mannose  (intracellular)
   Genes: TEQUI_1154 or MetaCyc_GHXS_1154_MONOMER

2. dTDP-4-dehydro-6-deoxy-D-glucose 3,5-epimerase, EC 5.1.3.13
   dTDP-4-dehydro-6-deoxy-L-mannose(2-) <-> dTDP-4-dehydro-6-deoxy-alpha-D-glucose  (intracellular)
   Genes: MetaCyc_GHXS_691_MONOMER

3. dTDPglucose 4,6-hydro-lyase, EC 4.2.1.46
   H2O + dTDP-4-dehydro-6-deoxy-alpha-D-glucose <-> dTDP-alpha-D-glucose  (intracellular)
   Genes: TEQUI_0691 or MetaCyc_GHXS_691_MONOMER

4. dTTP:alpha-D-glucose-1-phosphate thymidylyltransferase, EC 2.7.7.24, 2.7.7.33
   H(+) + diphosphate(3-) + dTDP-alpha-D-glucose <-> H(+) + dTTP(3-) + alpha-D-glucose 1-phosphate(2-)  (intracellular)
   Genes: MetaCyc_GHXS_327_MONOMER

Subsystem: Polyketide sugar unit biosynthesis